MEint10152Balanced (celawson87/reverseEcology): Coenzyme A Biosynthesis
Organism: an organism or community that the file does not name
7 reactions and 6 genes.

- ATP + Dephospho-CoA -> ADP + CoA in the cytoplasm. ATP:dephospho-CoA 3'-phosphotransferase (EC 2.7.1.24), encoded by kb|g.236126.CDS.787.
- ATP + beta-Alanine + Pantoate -> PPi + AMP + PAN in the cytoplasm. (R)-Pantoate:beta-alanine ligase (AMP-forming) (EC 6.3.2.1), encoded by kb|g.236126.CDS.1872.
- ATP + PAN <-> ADP + 4-phosphopantothenate in the cytoplasm. ATP:pantothenate 4'-phosphotransferase (EC 2.7.1.33), encoded by kb|g.236126.CDS.1871 or kb|g.236126.CDS.285.
- CTP + L-Cysteine + 4-phosphopantothenate -> PPi + CMP + (R)-4'-Phosphopantothenoyl-L-cysteine in the cytoplasm. phosphopantothenate-cysteine ligase (EC 6.3.2.5), encoded by kb|g.236126.CDS.420.
- H+ + (R)-4'-Phosphopantothenoyl-L-cysteine -> CO2 + Phosphopantetheine in the cytoplasm. N-[(R)-4'-Phosphopantothenoyl]-L-cysteine carboxy-lyase (EC 4.1.1.36), encoded by kb|g.236126.CDS.420 and kb|g.236126.CDS.420.
- ATP + L-Cysteine + 4-phosphopantothenate -> PPi + (R)-4'-Phosphopantothenoyl-L-cysteine + AMP in the cytoplasm. (R)-4'-Phosphopantothenate:L-cysteine ligase (EC 6.3.2.5), encoded by kb|g.236126.CDS.420.
- H2O + 3-Methyl-2-oxobutanoate + 5-10-Methylenetetrahydrofolate <-> Tetrahydrofolate + 2-Dehydropantoate in the cytoplasm. 5,10-Methylenetetrahydrofolate:3-methyl-2-oxobutanoate (EC 2.1.2.11), encoded by kb|g.236126.CDS.1725.

Genes: kb|g.236126.CDS.787, kb|g.236126.CDS.420, kb|g.236126.CDS.1872, kb|g.236126.CDS.1871, kb|g.236126.CDS.285, kb|g.236126.CDS.1725